Cardiolipin Biosynthesis CL(16:1(9Z)/22:5(4Z,7Z,10Z,13Z,16Z)/20:3(11Z,14Z,17Z)/22:6(4Z,7Z,10Z,13Z,16Z,19Z)) (SMP0211460)

Organism: Homo sapiens
Category: Metabolite Pathway / Metabolic

Description:
Cardiolipin (CL) is an important component of the inner mitochondrial membrane where it constitutes about 20% of the total lipid composition. It is essential for the optimal function of numerous enzymes that are involved in mitochondrial energy metabolism (Wikipedia). Cardiolipin biosynthesis occurs mainly in the mitochondria, but there also exists an alternative synthesis route for CDP-diacylglycerol that takes place in the endoplasmic reticulum. This second route may supplement this pathway. All membrane-localized enzymes are coloured dark green in the image. First, dihydroxyacetone phosphate (or glycerone phosphate) from glycolysis is used by the cytosolic enzyme glycerol-3-phosphate dehydrogenase [NAD(+)] to synthesize sn-glycerol 3-phosphate. Second, the mitochondrial outer membrane enzyme glycerol-3-phosphate acyltransferase esterifies an acyl-group to the sn-1 position of sn-glycerol 3-phosphate to form 1-acyl-sn-glycerol 3-phosphate (lysophosphatidic acid or LPA). Third, the enzyme 1-acyl-sn-glycerol-3-phosphate acyltransferase converts LPA into phosphatidic acid (PA or 1,2-diacyl-sn-glycerol 3-phosphate) by esterifying an acyl-group to the sn-2 position of the glycerol backbone. PA is then transferred to the inner mitochondrial membrane to continue cardiolipin synthesis. Fourth, magnesium-dependent phosphatidate cytidylyltransferase catalyzes the conversion of PA into CDP-diacylglycerol. Fifth, CDP-diacylglycerol--glycerol-3-phosphate 3-phosphatidyltransferase synthesizes phosphatidylglycerophosphate (PGP). Sixth, phosphatidylglycerophosphatase and protein-tyrosine phosphatase dephosphorylates PGP to form phosphatidylglycerol (PG). Last, cardiolipin synthase catalyzes the synthesis of cardiolipin by transferring a phosphatidyl group from a second CDP-diacylglycerol to PG. It requires a divalent metal cation cofactor.

Proteins:
Glycerol-3-phosphate dehydrogenase [NAD(+)], cytoplasmic (GPD1, P21695); 1-Acyl-sn-glycerol-3-phosphate acyltransferase epsilon (AGPAT5, Q9NUQ2); Phosphatidate cytidylyltransferase 2 (CDS2, O95674); CDP-diacylglycerol--glycerol-3-phosphate 3-phosphatidyltransferase, mitochondrial (PGS1, Q32NB8); Phosphatidylglycerophosphatase and protein-tyrosine phosphatase 1 (PTPMT1, Q8WUK0); Cardiolipin synthase (CRLS1, Q9UJA2); Glycerol-3-phosphate acyltransferase

Genes in the diagram:
GPAM

Metabolites:
CDP-DG(16:1(9Z)/22:5(4Z,7Z,10Z,13Z,16Z)); Coenzyme A; Cytidine monophosphate; Cytidine triphosphate; Dihydroxyacetone phosphate; Glycerol 3-phosphate; Hydrogen Ion; LysoPA(16:1(9Z)/0:0); NAD; NADH; Osbondoyl-CoA; PA(16:1(9Z)/22:5(4Z,7Z,10Z,13Z,16Z)); PG(16:0/16:0); PGP(16:1(9Z)/22:5(4Z,7Z,10Z,13Z,16Z)); Phosphate; Pyrophosphate; Water

Reactions among these elements:
1. Dihydroxyacetone phosphate + NADH => Glycerol 3-phosphate + NAD; catalysed by Glycerol-3-phosphate dehydrogenase [NAD(+)], cytoplasmic (GPD1)
2. LysoPA(16:1(9Z)/0:0) + Osbondoyl-CoA => PA(16:1(9Z)/22:5(4Z,7Z,10Z,13Z,16Z)) + Coenzyme A; catalysed by 1-Acyl-sn-glycerol-3-phosphate acyltransferase epsilon (AGPAT5)
3. Cytidine triphosphate + PA(16:1(9Z)/22:5(4Z,7Z,10Z,13Z,16Z)) => Pyrophosphate + CDP-DG(16:1(9Z)/22:5(4Z,7Z,10Z,13Z,16Z)); catalysed by Phosphatidate cytidylyltransferase 2 (CDS2)
4. CDP-DG(16:1(9Z)/22:5(4Z,7Z,10Z,13Z,16Z)) + Glycerol 3-phosphate => PGP(16:1(9Z)/22:5(4Z,7Z,10Z,13Z,16Z)) + Cytidine monophosphate; catalysed by CDP-diacylglycerol--glycerol-3-phosphate 3-phosphatidyltransferase, mitochondrial (PGS1)

References:
PMID 16678169, PMID 21173190, PMID 22409430, PMID 18238778, PMID 16460752, PMID 24549054, PMID 7772607, PMID 14702039, PMID 17974005